One subsystem of filtered-Reactions.tbl (DriesClose/Validation-PaRMMoSaHN), a genome-scale metabolic model of an organism or community that the file does not name: 4 reactions and 3 genes.

reaction | equation | compartment | EC | gene rule | PMID
ATP:L-aspartate 4-phosphotransferase | ATP + L-Aspartate <=> ADP + 4-Phospho-L-aspartate | cytosol | 2.7.2.4 | KMAKEL_11755 | -
L-Aspartate-4-semialdehyde:NADP+ oxidoreductase (phosphorylating) | Phosphate + NADP + L-Aspartate4-semialdehyde <=> H+ + NADPH + 4-Phospho-L-aspartate | cytosol | 1.2.1.11 | KMAKEL_01320 | -
L-Homoserine:NAD+ oxidoreductase | H+ + NADH + L-Aspartate4-semialdehyde => NAD + L-Homoserine | cytosol | 1.1.1.3 | KMAKEL_15745 | -
L-Homoserine:NADP+ oxidoreductase | H+ + NADPH + L-Aspartate4-semialdehyde => NADP + L-Homoserine | cytosol | 1.1.1.3 | KMAKEL_15745 | -

Genes: KMAKEL_11755, KMAKEL_15745, KMAKEL_01320

Subsystem: L-homoserine biosynthesis